Path2Models BMID000000141479: Reactions with no subsystem (part 1 of 3)
Organism: Helicobacter pylori (strain J99 / ATCC 700824)
463 reactions and 219 genes.

1. Cystathionine L-homocysteine-lyase (deaminating) (MNXR14767_i), EC 4.4.1.8
   H2O + cystathionine <=> homocysteine zwitterion + NH4(+) + pyruvate  (intracellular)
   Genes: jhp0098

2. Monocarboxylic acid amide amidohydrolase (MNXR35946_i), EC 3.5.1.4
   H2O + monocarboxylic acid amide <=> H(+) + NH4(+) + fatty acid anion  (intracellular)
   Genes: MetaCyc_GJB9_288_MONOMER

3. aldehyde:NADP+ oxidoreductase (MNXR7114_i), EC 1.2.1.4, 1.2.1.5
   H2O + aldehyde + NADP(+) <=> 2 H(+) + NADPH + fatty acid anion  (intracellular)
   Genes: MetaCyc_GJB9_907_MONOMER

4. MNXR24226_i
   H(+) + NH4(+) <=> NH4(+)  (intracellular)

5. MNXR37222_i, EC 2.5.1.61
   4 H(+) + H2O + 4 porphobilinogen(1-) <=> 4 H(+) + 4 NH4(+) + hydroxymethylbilane  (intracellular)
   Genes: MetaCyc_GJB9_230_MONOMER

6. MNXR32575_i, EC 4.2.1.75
   H2O + uroporphyrinogen III(8-) <=> hydroxymethylbilane  (intracellular)
   Genes: MetaCyc_GJB9_1181_MONOMER

7. MNXR62931_i, EC 1.4.3.19
   H(+) + 2-iminoacetate + H2O <=> NH4(+) + glyoxylate  (intracellular)

8. MNXR20390_i, EC 2.1.2.10
   a [glycine-cleavage complex H protein] N6-aminomethyldihydrolipoyl-L-lysine + (6S)-5,6,7,8-tetrahydrofolate <=> a [glycine-cleavage complex H protein] N6-dihydrolipoyl-L-lysine + NH4(+) + (6R)-5,10-methylenetetrahydrofolate  (intracellular)

9. MNXR23378_i, EC 1.8.1.4
   H(+) + NADH(2-) + a [glycine-cleavage complex H protein] N6-lipoyl-L-lysine <=> a [glycine-cleavage complex H protein] N6-dihydrolipoyl-L-lysine + NAD(+)  (intracellular)

10. pyruvate:NAD+ 2-oxidoreductase (CoA-acetylating) (MNXR4132_i), EC 1.2.1.-, 1.2.1.51, 1.2.4.1, 1.8.1.4, 2.3.1.12
   CoA + pyruvate + NAD(+) <=> NADH(2-) + CO(2) + acetyl-CoA(4-)  (intracellular)
   Genes: jhp1035 or jhp1036 or jhp1037 or jhp1038

11. Acetyl-CoA:carbon-dioxide ligase (ADP-forming) (MNXR48676_i), EC 6.4.1.2
   acetyl-CoA(4-) + Carboxybiotin-carboxyl-carrier protein <=> malonyl-CoA(5-) + Holo-[carboxylase]  (intracellular)
   Genes: jhp0504 or jhp0884 or jhp1010 or jhp1011

12. biotin-carboxyl-carrier-protein:carbon-dioxide ligase (ADP-forming) (MNXR48675_i), EC 6.3.4.14
   ATP + bicarbonate + Holo-[carboxylase] <=> Carboxybiotin-carboxyl-carrier protein + ADP + phosphate  (intracellular)
   Genes: jhp1011 or jhp0504 or jhp0884 or jhp1010

13. MNXR24111_i, EC 2.3.1.12
   CoA + a [pyruvate dehydrogenase E2 protein] N6-S-acetyldihydrolipoyl-L-lysine <=> a [pyruvate dehydrogenase E2 protein] N6-dihydrolipoyl-L-lysine + acetyl-CoA(4-)  (intracellular)

14. MNXR24110_i, EC 1.8.1.4
   H(+) + NADH(2-) + a [pyruvate dehydrogenase E2 protein] N6-lipoyl-L-lysine <=> a [pyruvate dehydrogenase E2 protein] N6-dihydrolipoyl-L-lysine + NAD(+)  (intracellular)

15. 2-Oxoglutarate dehydrogenase complex (MNXR595_i), EC 1.2.1.52, 1.2.4.2, 1.8.1.4, 2.3.1.61
   CoA + 2-oxoglutarate + NAD(+) <=> NADH(2-) + CO(2) + succinyl-CoA(5-)  (intracellular)
   Genes: jhp0536 or jhp0537 or jhp0538 or jhp0539

16. 2-oxoglutarate:[dihydrolipoyllysine-residue succinyltransferase]-lipoyllysine 2-oxidoreductase (decarboxylating, acceptor-succinylating) (MNXR48458_i), EC 1.2.4.2
   2 H(+) + 2-oxoglutarate + Enzyme N6-(lipoyl)lysine <=> CO(2) + [Dihydrolipoyllysine-residue succinyltransferase] S-succinyldihydrolipoyllysine  (intracellular)
   Genes: jhp0536 or jhp0537 or jhp0538 or jhp0539

17. MNXR37790_i
   a 3-oxo-petroslinoyl-[acp] + CO(2) + holo-[acyl-carrier protein] <=> a Δ4-hexadecenoyl-[acp] + a malonyl-[acp]  (intracellular)

18. MNXR36778_i, EC 2.3.1.179
   a 3-oxo-cis-vaccenoyl-[acp] + CO(2) + holo-[acyl-carrier protein] <=> a palmitoleoyl-[acp] + a malonyl-[acp]  (intracellular)

19. MNXR20971_i, EC 1.3.1.10
   H(+) + a trans-Δ3-cis-Δ9-hexadecenoyl-[acp] + NADPH <=> NADP(+) + a palmitoleoyl-[acp]  (intracellular)
   Genes: MetaCyc_GJB9_188_MONOMER

20. MNXR37888_i, EC 3.1.2.14
   H2O + a palmitoleoyl-[acp] <=> H(+) + holo-[acyl-carrier protein] + palmitoleate  (intracellular)

21. MNXR63775_i, EC 3.1.2.14
   H2O + a stearoyl-[acp] <=> H(+) + stearate + holo-[acyl-carrier protein]  (intracellular)

22. MNXR37890_i, EC 3.1.2.14
   H(+) + cis-vaccenate + holo-[acyl-carrier protein] <=> a cis-vaccenoyl-[acp] + H2O  (intracellular)

23. MNXR23894_i
   H(+) + a cis-vaccen-2-enoyl-[acp] + NADPH <=> a cis-vaccenoyl-[acp] + NADP(+)  (intracellular)

24. MNXR62989_i, EC 1.1.1.100
   H(+) + NADPH + 3-oxo-docosapentaenoyl-CoA <=> NADP(+) + 3-hydroxy-docosapentaenoyl-CoA  (intracellular)
   Genes: MetaCyc_GJB9_519_MONOMER

25. MNXR23861_i, EC 1.1.1.100
   H(+) + NADPH + an acetoacetyl-[acp] <=> NADP(+) + a (R)-3-hydroxybutanoyl-[acp]  (intracellular)
   Genes: MetaCyc_GJB9_519_MONOMER

26. MNXR20006_i, EC 4.2.1.59
   H2O + a crotonyl-[acp] <=> a (R)-3-hydroxybutanoyl-[acp]  (intracellular)

27. MNXR62733_i, EC 1.1.1.100
   H(+) + NADPH + 3-oxo-eicosatrienoyl-CoA <=> NADP(+) + 3-hydroxy-eicosatrienoyl-CoA  (intracellular)
   Genes: MetaCyc_GJB9_519_MONOMER

28. MNXR64086_i, EC 1.1.1.100
   H(+) + a cis-delta17-3-oxo-C36:1-[acp] + NADPH <=> a cis-delta17-3-hydroxyC36:1-[acp] + NADP(+)  (intracellular)
   Genes: MetaCyc_GJB9_519_MONOMER

29. MNXR23864_i, EC 1.1.1.100
   H(+) + NADPH + a 3-oxo-hexanoyl-[acp] <=> an (R)-3-hydroxyhexanoyl-[acp] + NADP(+)  (intracellular)
   Genes: MetaCyc_GJB9_519_MONOMER

30. MNXR23865_i, EC 4.2.1.59
   H2O + a trans hex-2-enoyl-[acp] <=> an (R)-3-hydroxyhexanoyl-[acp]  (intracellular)

31. MNXR20969_i, EC 1.1.1.100
   H(+) + a 3-oxo-cis-Δ9-hexadecenoyl-[acp] + NADPH <=> a 3R-hydroxy cis Δ9-hexadecenoyl-[acp] + NADP(+)  (intracellular)
   Genes: MetaCyc_GJB9_519_MONOMER

32. MNXR20970_i, EC 4.2.1.59
   a 3R-hydroxy cis Δ9-hexadecenoyl-[acp] <=> a trans-Δ3-cis-Δ9-hexadecenoyl-[acp] + H2O  (intracellular)

33. MNXR62742_i, EC 1.1.1.100
   H(+) + NADPH + a 3-oxo-docosapentaenoyl [acp] <=> NADP(+) + 3R-hydroxy-docosapentaenoyl [acp]  (intracellular)
   Genes: MetaCyc_GJB9_519_MONOMER

34. MNXR64056_i, EC 1.1.1.100
   H(+) + a cis,cis-delta7,25-3-oxo-C44:2-[acp] + NADPH <=> a cis,cis-delta7,25-3-hydroxyC44:2-[acp] + NADP(+)  (intracellular)
   Genes: MetaCyc_GJB9_519_MONOMER

35. MNXR64080_i, EC 1.1.1.100
   H(+) + a cis-delta5-3-oxo-C24:1-[acp] + NADPH <=> a cis-delta5-3-hydroxyC24:1-[acp] + NADP(+)  (intracellular)
   Genes: MetaCyc_GJB9_519_MONOMER

36. MNXR23932_i, EC 1.1.1.100
   H(+) + a 3-oxo-stearoyl-[acp] + NADPH <=> a (R)-3-hydroxystearoyl-[acp] + NADP(+)  (intracellular)
   Genes: MetaCyc_GJB9_519_MONOMER

37. MNXR23933_i, EC 4.2.1.59
   a trans-octadec-2-enoyl-[acp] + H2O <=> a (R)-3-hydroxystearoyl-[acp]  (intracellular)

38. MNXR64017_i, EC 1.1.1.100
   H(+) + a cis,cis-delta15,33-3-oxo-C52:2-[acp] + NADPH <=> a cis,cis-delta15,33-3-hydroxy C52:2-[acp] + NADP(+)  (intracellular)
   Genes: MetaCyc_GJB9_519_MONOMER

39. MNXR64024_i, EC 1.1.1.100
   H(+) + a cis,cis-delta5,23-3-oxo-C42:2-[acp] + NADPH <=> a cis,cis-delta5,23-3-hydroxyC42:2-[acp] + NADP(+)  (intracellular)
   Genes: MetaCyc_GJB9_519_MONOMER

40. MNXR24442_i, EC 1.1.1.100
   NADPH + a 3-oxo-behenoyl-[acp] <=> NADP(+) + a (R)-3-hydroxybehenoyl-[acp]  (intracellular)
   Genes: MetaCyc_GJB9_519_MONOMER

41. MNXR19616_i, EC 1.1.1.100
   H(+) + NADPH + a 3-oxoacyl-[acp] <=> NADP(+) + a (3R)-3-hydroxyacyl-[acyl-carrier protein]  (intracellular)
   Genes: MetaCyc_GJB9_519_MONOMER

42. MNXR19611_i, EC 4.2.1.59
   H2O + a trans-2-enoyl-[acyl-carrier protein] <=> a (3R)-3-hydroxyacyl-[acyl-carrier protein]  (intracellular)

43. MNXR21510_i, EC 1.1.1.100
   H(+) + a 3-oxo-pimelyl-[acp] methyl ester + NADPH <=> a 3R-hydroxypimelyl-[acp] methyl ester + NADP(+)  (intracellular)

44. MNXR21511_i, EC 4.2.1.59
   a 3R-hydroxypimelyl-[acp] methyl ester <=> an enoylpimelyl-[acp] methyl ester + H2O  (intracellular)

45. MNXR21512_i, EC 1.3.1.10
   H(+) + an enoylpimelyl-[acp] methyl ester + NADPH <=> a pimelyl-[acp] methyl ester + NADP(+)  (intracellular)
   Genes: MetaCyc_GJB9_188_MONOMER

46. MNXR21513_i, EC 3.1.1.85
   H(+) + a pimelyl-[acp] + methanol <=> a pimelyl-[acp] methyl ester + H2O  (intracellular)

47. MNXR64040_i, EC 1.1.1.100
   H(+) + a cis,cis-delta7,19-3-oxo-C38:2-[acp] + NADPH <=> a cis,cis-delta7,19-3-hydroxyC38:2-[acp] + NADP(+)  (intracellular)
   Genes: MetaCyc_GJB9_519_MONOMER

48. MNXR64074_i, EC 1.1.1.100
   H(+) + a cis,cis-delta21,39-3-oxo-C58:2-[acp] + NADPH <=> a cis,cis-delta21,39-3-hydroxyC58:2-[acp] + NADP(+)  (intracellular)
   Genes: MetaCyc_GJB9_519_MONOMER

49. MNXR64085_i, EC 1.1.1.100
   H(+) + a cis,cis-delta11,29-3-oxo-C48:2-[acp] + NADPH <=> a cis,cis-delta11,29-3-hydroxy C48:2-[acp] + NADP(+)  (intracellular)
   Genes: MetaCyc_GJB9_519_MONOMER

50. MNXR64091_i, EC 1.1.1.100
   H(+) + a cis,cis-delta19,31-3-oxo-C50:2-[acp] + NADPH <=> a cis,cis-delta19,31-3-hydroxyC50:2-[acp] + NADP(+)  (intracellular)
   Genes: MetaCyc_GJB9_519_MONOMER

51. MNXR20965_i, EC 1.1.1.100
   H(+) + a 3-oxo-cis-Δ7-tetradecenoyl-[acp] + NADPH <=> a 3R-hydroxy cis Δ7-tetradecenoyl-[acp] + NADP(+)  (intracellular)
   Genes: MetaCyc_GJB9_519_MONOMER

52. MNXR20966_i, EC 4.2.1.59
   a 3R-hydroxy cis Δ7-tetradecenoyl-[acp] <=> a trans-Δ3-cis-Δ7-tetradecenoyl-[acp] + H2O  (intracellular)

53. MNXR20967_i, EC 1.3.1.10
   H(+) + a trans-Δ3-cis-Δ7-tetradecenoyl-[acp] + NADPH <=> a cis-Δ7-tetradecenoyl-[acp] + NADP(+)  (intracellular)
   Genes: MetaCyc_GJB9_188_MONOMER

54. MNXR37316_i, EC 2.3.1.41
   a 3-oxo-cis-Δ9-hexadecenoyl-[acp] + CO(2) + holo-[acyl-carrier protein] <=> a cis-Δ7-tetradecenoyl-[acp] + a malonyl-[acp]  (intracellular)
   Genes: MetaCyc_GJB9_195_MONOMER or MetaCyc_GJB9_517_MONOMER

55. MNXR37884_i, EC 2.3.1.41
   CO(2) + a 3-oxo-myristoyl-[acp] + holo-[acyl-carrier protein] <=> a dodecanoyl-[acp] + a malonyl-[acp]  (intracellular)
   Genes: MetaCyc_GJB9_195_MONOMER or MetaCyc_GJB9_517_MONOMER

56. MNXR37881_i, EC 2.3.1.41
   CO(2) + a 3-oxo-octanoyl-[acp] + holo-[acyl-carrier protein] <=> a malonyl-[acp] + a hexanoyl-[acp]  (intracellular)
   Genes: MetaCyc_GJB9_195_MONOMER or MetaCyc_GJB9_517_MONOMER

57. MNXR24531_i, EC 2.3.1.41
   CoA + CO(2) + a 3-oxo-behenoyl-[acp] <=> icosanoyl-CoA(4-) + a malonyl-[acp]  (intracellular)
   Genes: MetaCyc_GJB9_195_MONOMER or MetaCyc_GJB9_517_MONOMER

58. MNXR62017_i, EC 2.3.1.39
   H(+) + holo-[acyl-carrier protein] + malonyl-CoA <=> CoA + a malonyl-[acp]  (intracellular)
   Genes: MetaCyc_GJB9_89_MONOMER

59. MNXR37882_i, EC 2.3.1.41
   CO(2) + a 3-oxo-decanoyl-[acp] + holo-[acyl-carrier protein] <=> an octanoyl-[acp] + a malonyl-[acp]  (intracellular)
   Genes: MetaCyc_GJB9_195_MONOMER or MetaCyc_GJB9_517_MONOMER

60. MNXR63794_i, EC 2.3.1.41
   H(+) + an octanoyl-[acp] + malonyl-CoA <=> CoA + CO(2) + a 3-oxo-decanoyl-[acp]  (intracellular)
   Genes: MetaCyc_GJB9_195_MONOMER or MetaCyc_GJB9_517_MONOMER

61. MNXR23871_i, EC 1.1.1.100
   H(+) + NADPH + a 3-oxo-decanoyl-[acp] <=> NADP(+) + an (R)-3-hydroxydecanoyl-[acp]  (intracellular)

62. MNXR20342_i, EC 4.2.1.59
   H2O + a trans-Δ2-decenoyl-[acp] <=> an (R)-3-hydroxydecanoyl-[acp]  (intracellular)

63. MNXR23892_i, EC 1.1.1.100
   H(+) + a 3-oxo-cis-vaccenoyl-[acp] + NADPH <=> a (R)-3-hydroxy-cis-vaccenoyl-[acp] + NADP(+)  (intracellular)

64. MNXR23893_i, EC 4.2.1.59
   a (R)-3-hydroxy-cis-vaccenoyl-[acp] <=> a cis-vaccen-2-enoyl-[acp] + H2O  (intracellular)

65. MNXR64031_i, EC 1.1.1.100
   H(+) + a cis,cis-delta13,25-3-oxo-C44:2-[acp] + NADPH <=> a cis,cis-delta13,25-3-hydroxyC44:2-[acp] + NADP(+)  (intracellular)
   Genes: MetaCyc_GJB9_519_MONOMER

66. MNXR64012_i, EC 1.1.1.100
   H(+) + a cis-delta19-3-oxo-C38:1-[acp] + NADPH <=> a cis-delta19-3-hydroxyC38:1-[acp] + NADP(+)  (intracellular)

67. MNXR64043_i, EC 1.1.1.100
   H(+) + a cis-delta21-3-oxo-C40:1-[acp] + NADPH <=> a cis-delta21-3-hydroxyC40:1-[acp] + NADP(+)  (intracellular)

68. MNXR23882_i, EC 1.1.1.100
   H(+) + NADPH + a 3-oxo-palmitoyl-[acp] <=> an (R)-3-hydroxypalmitoyl-[acp] + NADP(+)  (intracellular)

69. MNXR20008_i, EC 4.2.1.59
   H2O + a trans hexadecenoyl-[acp] <=> an (R)-3-hydroxypalmitoyl-[acp]  (intracellular)

70. MNXR64021_i, EC 1.1.1.100
   H(+) + a cis-delta11-3-oxo-C30:1-[acp] + NADPH <=> a cis-delta11-3-hydroxyC30:1-[acp] + NADP(+)  (intracellular)

71. MNXR64035_i, EC 1.1.1.100
   H(+) + a cis-delta9-3-oxo-C28:1-[acp] + NADPH <=> a cis-delta9-3-hydroxyC28:1-[acp] + NADP(+)  (intracellular)

72. MNXR64079_i, EC 1.1.1.100
   H(+) + a cis,cis-delta17,29-3-oxo-C48:2-[acp] + NADPH <=> a cis,cis-delta17,29-3-hydroxyC48:2-[acp] + NADP(+)  (intracellular)
   Genes: MetaCyc_GJB9_519_MONOMER

73. MNXR21506_i, EC 1.1.1.100
   H(+) + a 3-oxo-glutaryl-[acp] methyl ester + NADPH <=> a 3R-hydroxyglutaryl-[acp] methyl ester + NADP(+)  (intracellular)

74. MNXR21507_i, EC 4.2.1.59
   a 3R-hydroxyglutaryl-[acp] methyl ester <=> an enoylglutaryl-[acp] methyl ester + H2O  (intracellular)

75. MNXR21508_i, EC 1.3.1.10
   H(+) + an enoylglutaryl-[acp] methyl ester + NADPH <=> a glutaryl-[acp] methyl ester + NADP(+)  (intracellular)
   Genes: MetaCyc_GJB9_188_MONOMER

76. MNXR37413_i, EC 2.3.1.41
   a 3-oxo-pimelyl-[acp] methyl ester + CO(2) + holo-[acyl-carrier protein] <=> a glutaryl-[acp] methyl ester + a malonyl-[acp]  (intracellular)
   Genes: MetaCyc_GJB9_195_MONOMER or MetaCyc_GJB9_517_MONOMER

77. MNXR37883_i, EC 2.3.1.41
   CO(2) + a 3-oxo-dodecanoyl-[acp] + holo-[acyl-carrier protein] <=> a decanoyl-[acp] + a malonyl-[acp]  (intracellular)
   Genes: MetaCyc_GJB9_195_MONOMER or MetaCyc_GJB9_517_MONOMER

78. MNXR63795_i, EC 2.3.1.41
   H(+) + a decanoyl-[acp] + malonyl-CoA <=> CoA + CO(2) + a 3-oxo-dodecanoyl-[acp]  (intracellular)
   Genes: MetaCyc_GJB9_195_MONOMER or MetaCyc_GJB9_517_MONOMER

79. MNXR23874_i, EC 1.1.1.100
   H(+) + NADPH + a 3-oxo-dodecanoyl-[acp] <=> a (R)-3-hydroxydodecanoyl-[acp] + NADP(+)  (intracellular)

80. MNXR23875_i, EC 4.2.1.59
   H2O + a trans dodec-2-enoyl-[acp] <=> a (R)-3-hydroxydodecanoyl-[acp]  (intracellular)

81. MNXR23888_i, EC 1.1.1.100
   H(+) + a 3-oxo-petroslinoyl-[acp] + NADPH <=> a (R)-3-hydroxypetroselinoyl-[acp] + NADP(+)  (intracellular)

82. MNXR64039_i, EC 1.1.1.100
   H(+) + a cis-delta13-3-oxo-C32:1-[acp] + NADPH <=> a cis-delta13-3-hydroxyC32:1-[acp] + NADP(+)  (intracellular)

83. MNXR64051_i, EC 1.1.1.100
   H(+) + a cis-delta15-3-oxo-C34:1-[acp] + NADPH <=> a cis-delta15-3-hydroxyC34:1-[acp] + NADP(+)  (intracellular)

84. MNXR64059_i, EC 1.1.1.100
   H(+) + a cis,cis-delta19,37-3-oxo-C56:2-[acp] + NADPH <=> a cis,cis-delta19,37-3-hydroxy-C56:2-[acp] + NADP(+)  (intracellular)
   Genes: MetaCyc_GJB9_519_MONOMER

85. MNXR64065_i, EC 1.1.1.100
   H(+) + a cis,cis-delta15,27-3-oxo-C46:2-[acp] + NADPH <=> a cis,cis-delta15,27-3-hydroxyC46:2-[acp] + NADP(+)  (intracellular)
   Genes: MetaCyc_GJB9_519_MONOMER

86. MNXR64073_i, EC 1.1.1.100
   H(+) + a cis,cis-delta9,27-3-oxo-C46:2-[acp] + NADPH <=> a cis,cis-delta9,27-3-hydroxyC46:2-[acp] + NADP(+)  (intracellular)
   Genes: MetaCyc_GJB9_519_MONOMER

87. MNXR64052_i, EC 1.1.1.100
   H(+) + a cis-delta7-3-oxo-C26:1-[acp] + NADPH <=> a cis-delta7-3-hydroxyC26:1-[acp] + NADP(+)  (intracellular)

88. MNXR23878_i, EC 1.1.1.100
   H(+) + NADPH + a 3-oxo-myristoyl-[acp] <=> NADP(+) + an (3R)-3-hydroxymyristoyl-[acp]  (intracellular)

89. MNXR38093_i, EC 2.3.1.191
   H(+) + UDP-2,3-bis(3-hydroxytetradecanoyl)-D-glucosamine(2-) + holo-[acyl-carrier protein] <=> UDP-3-O-[(3R)-3-hydroxytetradecanoyl]-D-glucosamine(1-) + an (3R)-3-hydroxymyristoyl-[acp]  (intracellular)
   Genes: MetaCyc_GJB9_189_MONOMER

90. MNXR38095_i, EC 2.3.1.129
   UDP-N-acetyl-alpha-D-glucosamine(2-) + an (3R)-3-hydroxymyristoyl-[acp] <=> UDP-3-O-[(3R)-3-hydroxytetradecanoyl]-N-acetyl-alpha-D-glucosamine + holo-[acyl-carrier protein]  (intracellular)
   Genes: MetaCyc_GJB9_1325_MONOMER

91. acyl-ACP:sn-glycerol-3-phosphate 1-O-acyltransferase (MNXR61130_i), EC 2.3.1.15
   sn-glycerol 3-phosphate(2-) + acyl-[acyl-carrier protein] <=> 1-acyl-sn-glycerol 3-phosphate + holo-[acyl-carrier protein]  (intracellular)
   Genes: MetaCyc_GJB9_194_MONOMER or MetaCyc_GJB9_1441_MONOMER

92. acyl-ACP:1-acyl-sn-glycerol-3-phosphate 2-O-acyltransferase (MNXR61131_i), EC 2.3.1.51
   a 1,2-diacylglycerol-3-phosphate + holo-[acyl-carrier protein] <=> 1-acyl-sn-glycerol 3-phosphate + acyl-[acyl-carrier protein]  (intracellular)
   Genes: MetaCyc_GJB9_1303_MONOMER

93. MNXR63931_i, EC 2.3.1.51
   a 1,2-diacylglycerol-3-phosphate + holo-[acyl-carrier protein] <=> 1-acyl-sn-glycerol 3-phosphate + a 2,3,4-saturated fatty acyl-[acp]  (intracellular)

94. MNXR20331_i, EC 1.3.1.10
   H(+) + a trans-2-enoyl-[acyl-carrier protein] + NADPH <=> NADP(+) + a 2,3,4-saturated fatty acyl-[acp]  (intracellular)
   Genes: MetaCyc_GJB9_188_MONOMER

95. MNXR36837_i, EC 2.3.1.41
   CO(2) + a 3-oxoacyl-[acp] + holo-[acyl-carrier protein] <=> a 2,3,4-saturated fatty acyl-[acp] + a malonyl-[acp]  (intracellular)
   Genes: MetaCyc_GJB9_195_MONOMER or MetaCyc_GJB9_517_MONOMER

96. MNXR20330_i, EC 1.3.1.9
   H(+) + NADH(2-) + a trans-2-enoyl-[acyl-carrier protein] <=> a 2,3,4-saturated fatty acyl-[acp] + NAD(+)  (intracellular)

97. MNXR23934_i, EC 1.3.1.9
   H(+) + NADH(2-) + a trans-octadec-2-enoyl-[acp] <=> a stearoyl-[acp] + NAD(+)  (intracellular)

98. RXN3O-5293
   a stearoyl-[acp] + NADP(+) <=> a trans-octadec-2-enoyl-[acp] + NADPH + H(+)  (intracellular)
   Genes: MetaCyc_GJB9_188_MONOMER

99. hydrogen:NAD+, ferredoxin oxidoreductase (MNXR57497_i), EC 1.12.1.4
   5 H(+) + NADH(2-) + 2 reduced ferredoxin <=> 2 oxidized ferredoxin + NAD(+) + 2 H2  (intracellular)
   Genes: MetaCyc_GJB9_585_MONOMER or MetaCyc_GJB9_586_MONOMER or MetaCyc_GJB9_587_MONOMER

100. hydrogen:ferredoxin oxidoreductase (MNXR56779_i), EC 1.12.7.2, 1.12.99.-
   2 H(+) + reduced ferredoxin <=> oxidized ferredoxin + H2  (intracellular)
   Genes: MetaCyc_GJB9_585_MONOMER or MetaCyc_GJB9_586_MONOMER or MetaCyc_GJB9_587_MONOMER

101. MNXR61480_i, EC 1.2.7.3
   CO(2) + 2 reduced ferredoxin + succinyl-CoA <=> CoA + 2 oxidized ferredoxin + 2-oxoglutarate  (intracellular)

102. MNXR3069_i, EC 1.1.1.42
   D-threo-isocitrate(3-) + NADP(+) <=> CO(2) + 2-oxoglutarate + NADPH  (intracellular)
   Genes: MetaCyc_GJB9_28_MONOMER

103. MNXR3068_i, EC 1.1.1.286, 1.1.1.41
   D-threo-isocitrate(3-) + NAD(+) <=> NADH(2-) + CO(2) + 2-oxoglutarate  (intracellular)
   Genes: MetaCyc_GJB9_28_MONOMER

104. 2-oxoglutarate:oxygen oxidoreductase (decarboxylating, ethylene-forming) (MNXR9562_i), EC 1.13.12.19
   2 H(+) + 2-oxoglutarate + dioxygen <=> 3 CO(2) + H2O + ethene  (intracellular)

105. MNXR24112_i, EC 1.2.4.1
   H(+) + pyruvate + a [pyruvate dehydrogenase E2 protein] N6-lipoyl-L-lysine <=> CO(2) + a [pyruvate dehydrogenase E2 protein] N6-S-acetyldihydrolipoyl-L-lysine  (intracellular)

106. MNXR62612_i
   Thiamine diphosphate + a [pyruvate dehydrogenase E2 protein] N6-S-acetyldihydrolipoyl-L-lysine <=> a [pyruvate dehydrogenase E2 protein] N6-lipoyl-L-lysine + 2-Hydroxyethyl-ThPP  (intracellular)

107. MNXR63289_i
   H(+) + 2-acetyllactate + an oxidized electron acceptor <=> CO(2) + butane-2,3-dione + AH2  (intracellular)

108. succinate:acceptor oxidoreductase (MNXR56677_i), EC 1.3.99.1
   AH2 + fumarate(2-) <=> succinate(2-) + an oxidized electron acceptor  (intracellular)
   Genes: jhp0177 or jhp0178 or jhp0179 or MetaCyc_GJB9_186_MONOMER or MetaCyc_GJB9_184_MONOMER

109. hydrogen:(acceptor) oxidoreductase (MNXR57817_i), EC 1.12.1.2, 1.12.2.1, 1.12.99.6
   AH2 <=> an oxidized electron acceptor + H2  (intracellular)
   Genes: MetaCyc_GJB9_585_MONOMER or MetaCyc_GJB9_586_MONOMER or MetaCyc_GJB9_587_MONOMER

110. ammonia monooxygenase (MNXR61178_i), EC 1.14.99.39
   H2O + hydroxylamine + an oxidized electron acceptor <=> NH4(+) + AH2 + dioxygen  (intracellular)

111. D-amino-acid:(acceptor) oxidoreductase (deaminating) (MNXR60369_i), EC 1.4.99.1
   H2O + a D-amino acid + an oxidized electron acceptor <=> H(+) + NH4(+) + AH2 + a 2-oxocarboxylate  (intracellular)
   Genes: MetaCyc_GJB9_893_MONOMER

112. NADH:acceptor oxidoreductase (MNXR56309_i), EC 1.6.99.3, 1.6.99.5
   H(+) + NADH(2-) + an oxidized electron acceptor <=> AH2 + NAD(+)  (intracellular)
   Genes: MetaCyc_GJB9_1221_MONOMER or MetaCyc_GJB9_1222_MONOMER or MetaCyc_GJB9_1228_MONOMER

113. MNXR57578_i, EC 4.1.99.19
   2 H(+) + 2-iminoacetate + 5'-deoxyadenosine + L-methionine zwitterion + 4-methylphenol + an oxidized electron acceptor <=> S-adenosyl-L-methionine + AH2 + L-tyrosine zwitterion  (intracellular)

114. donor:hydrogen-peroxide oxidoreductase (MNXR59494_i), EC 1.11.1.16, 1.11.1.21, 1.11.1.7
   2 H2O + an oxidized electron acceptor <=> hydrogen peroxide + AH2  (intracellular)
   Genes: MetaCyc_GJB9_822_MONOMER

115. MNXR62055_i, EC 1.14.-.-
   H2O + 3-demethylubiquinol-8 + an oxidized electron acceptor <=> 5-methoxy-2-methyl-3-octaprenylhydroquinone + AH2 + dioxygen  (intracellular)

116. MNXR36762_i, EC 2.1.1.201
   H(+) + 5-methoxy-2-methyl-3-octaprenylhydroquinone + S-adenosyl-L-homocysteine <=> S-adenosyl-L-methionine + 6-methoxy-2-octaprenylhydroquinone  (intracellular)
   Genes: MetaCyc_GJB9_1415_MONOMER

117. MNXR36761_i, EC 1.14.13.-
   H2O + NADP(+) + 6-methoxy-2-octaprenylhydroquinone <=> H(+) + 2-methoxy-6-(all-trans-octaprenyl)phenol + dioxygen + NADPH  (intracellular)

118. MNXR22215_i
   2 Fe(2+) + 2 dioxygen <=> 2 Fe(3+) + 2 superoxide  (intracellular)

119. MNXR62621_i
   H(+) + Fe(2+) + hydrogen peroxide <=> Fe(3+) + H2O + hydroxyl  (intracellular)

120. MNXR62372_i
   H(+) + 8-oxo-dGTP <=> dGTP(3-) + hydroxyl  (intracellular)

121. MNXR62371_i
   H(+) + 8-oxo-GTP <=> GTP + hydroxyl  (intracellular)

122. MNXR24366_i
   H2O + dGTP(3-) + an oxidized flavodoxin <=> a reduced flavodoxin + GTP  (intracellular)

123. MNXR20673_i, EC 1.2.99.-
   H(+) + CoA + pyruvate + an oxidized flavodoxin <=> CO(2) + acetyl-CoA(4-) + a reduced flavodoxin  (intracellular)
   Genes: MetaCyc_GJB9_1062_MONOMER or MetaCyc_GJB9_1063_MONOMER or MetaCyc_GJB9_1064_MONOMER

124. MNXR24363_i
   H2O + dCTP(3-) + an oxidized flavodoxin <=> a reduced flavodoxin + CTP(3-)  (intracellular)

125. MNXR24364_i
   H2O + an oxidized flavodoxin + dUTP(3-) <=> UTP (3-) + a reduced flavodoxin  (intracellular)

126. MNXR24365_i
   H2O + dATP + an oxidized flavodoxin <=> ATP + a reduced flavodoxin  (intracellular)

127. RXN-13837
   7-oxoheptanoyl-[acyl-carrier-protein]: + an oxidized flavodoxin + H2O <=> a pimelyl-[acp] + a reduced flavodoxin + H(+)  (intracellular)

128. MNXR37414_i, EC 2.3.1.47
   H(+) + a pimelyl-[acp] + L-alanine zwitterion <=> 8-amino-7-oxononanoic acid zwitterion + CO(2) + holo-[acyl-carrier protein]  (intracellular)
   Genes: MetaCyc_GJB9_556_MONOMER

129. MNXR64018_i, EC 2.3.1.41
   a cis-delta19-C38:1-[acp] + a malonyl-[acp] <=> a cis-delta21-3-oxo-C40:1-[acp] + CO(2) + holo-[acyl-carrier protein]  (intracellular)
   Genes: MetaCyc_GJB9_195_MONOMER or MetaCyc_GJB9_517_MONOMER

130. RXN3O-1803
   a palmitoyl-[acp] + a malonyl-[acp] <=> a 3-oxo-stearoyl-[acp] + CO(2) + holo-[acyl-carrier protein]  (intracellular)
   Genes: MetaCyc_GJB9_195_MONOMER or MetaCyc_GJB9_517_MONOMER

131. MNXR63788_i, EC 2.3.1.41
   H(+) + a palmitoyl-[acp] + malonyl-CoA <=> a 3-oxo-stearoyl-[acp] + CoA + CO(2)  (intracellular)
   Genes: MetaCyc_GJB9_195_MONOMER or MetaCyc_GJB9_517_MONOMER

132. MNXR63219_i
   H(+) + a 2(R)-hydroperoxy fatty acid <=> CO(2) + H2O + fatty aldehyde  (intracellular)

133. R09094 (MNXR55423_i)
   H(+) + formate <=> CO(2) + H2  (intracellular)
   Genes: MetaCyc_GJB9_999_MONOMER

134. MNXR61836_i, EC 2.3.1.37
   H(+) + glycine + succinyl-CoA <=> CoA + CO(2) + 5-aminolevulinate  (intracellular)
   Genes: MetaCyc_GJB9_556_MONOMER

135. MNXR63796_i, EC 2.3.1.41
   H(+) + a dodecanoyl-[acp] + malonyl-CoA <=> CoA + CO(2) + a 3-oxo-myristoyl-[acp]  (intracellular)
   Genes: MetaCyc_GJB9_195_MONOMER or MetaCyc_GJB9_517_MONOMER

136. MNXR20389_i, EC 1.4.4.2
   glycine + a [glycine-cleavage complex H protein] N6-lipoyl-L-lysine <=> a [glycine-cleavage complex H protein] N6-aminomethyldihydrolipoyl-L-lysine + CO(2)  (intracellular)

137. MNXR63792_i, EC 2.3.1.41
   H(+) + a butyryl-[acp] + malonyl-CoA <=> CoA + CO(2) + a 3-oxo-hexanoyl-[acp]  (intracellular)
   Genes: MetaCyc_GJB9_195_MONOMER or MetaCyc_GJB9_517_MONOMER

138. MNXR37880_i, EC 2.3.1.41
   CO(2) + a 3-oxo-hexanoyl-[acp] + holo-[acyl-carrier protein] <=> a butyryl-[acp] + a malonyl-[acp]  (intracellular)
   Genes: MetaCyc_GJB9_195_MONOMER or MetaCyc_GJB9_517_MONOMER

139. MNXR23862_i, EC 1.3.1.39
   H(+) + NADPH + a crotonyl-[acp] <=> NADP(+) + a butyryl-[acp]  (intracellular)

140. MNXR23948_i, EC 1.3.1.9
   H(+) + NADH(2-) + a crotonyl-[acp] <=> a butyryl-[acp] + NAD(+)  (intracellular)

141. succinate:NAD+ oxidoreductase (MNXR7258_i), EC 1.3.1.6
   H(+) + NADH(2-) + fumarate(2-) <=> succinate(2-) + NAD(+)  (intracellular)
   Genes: MetaCyc_GJB9_185_MONOMER

142. Hydrogen:NAD+ oxidoreductase (MNXR56781_i), EC 1.12.1.2, 1.8.1.15
   H(+) + NADH(2-) <=> NAD(+) + H2  (intracellular)
   Genes: MetaCyc_GJB9_585_MONOMER or MetaCyc_GJB9_586_MONOMER or MetaCyc_GJB9_587_MONOMER

143. MNXR63898_i, EC 1.12.99.6
   2 H(+) + H2 + a menaquinone <=> 2 H(+) + a menaquinol  (intracellular)
   Genes: MetaCyc_GJB9_585_MONOMER or MetaCyc_GJB9_586_MONOMER or MetaCyc_GJB9_587_MONOMER

144. MNXR52452_i, EC 1.1.5.4
   a menaquinol + oxaloacetate <=> a menaquinone + (S)-malate  (intracellular)
   Genes: MetaCyc_GJB9_85_MONOMER

145. MNXR52112_i, EC 1.3.5.4
   succinate(2-) + a menaquinone <=> a menaquinol + fumarate(2-)  (intracellular)
   Genes: MetaCyc_GJB9_186_MONOMER

146. MNXR63934_i, EC 1.3.5.3
   protoporphyrinogen(2-) + 3 a menaquinone <=> 3 a menaquinol + Protoporphyrin  (intracellular)

147. MNXR64189_i, EC 1.3.5.1
   succinate(2-) + L-glutamine residue <=> an ubiquinol + fumarate(2-)  (intracellular)
   Genes: MetaCyc_GJB9_185_MONOMER

148. MNXR61449_i, EC 1.10.2.2
   2 a reduced c-type cytochrome + L-glutamine residue <=> an ubiquinol + 2 ferricytochrome c  (intracellular)
   Genes: MetaCyc_GJB9_1500_MONOMER

149. MNXR63900_i, EC 1.1.5.3
   L-glutamine residue + sn-glycerol 3-phosphate(2-) <=> an ubiquinol + glycerone phosphate  (intracellular)
   Genes: MetaCyc_GJB9_622_MONOMER

150. MNXR63984_i
   H(+) + an ubiquinol + (S)-1-pyrroline-5-carboxylate <=> L-proline + L-glutamine residue  (intracellular)
   Genes: MetaCyc_GJB9_53_MONOMER

151. MNXR62045_i, EC 1.6.5.3
   5 H(+) + NADH(2-) + L-glutamine residue <=> 4 H(+) + an ubiquinol + NAD(+)  (intracellular)
   Genes: MetaCyc_GJB9_1228_MONOMER or MetaCyc_GJB9_1217_MONOMER or MetaCyc_GJB9_1218_MONOMER or MetaCyc_GJB9_1219_MONOMER or MetaCyc_GJB9_1220_MONOMER or MetaCyc_GJB9_1223_MONOMER or MetaCyc_GJB9_1224_MONOMER or MetaCyc_GJB9_1225_MONOMER or MetaCyc_GJB9_1226_MONOMER or MetaCyc_GJB9_1227_MONOMER or MetaCyc_GJB9_1229_MONOMER or MetaCyc_GJB9_1230_MONOMER

152. MNXR63912_i, EC 1.6.5.3, 1.6.5.9
   H(+) + NADH(2-) + L-glutamine residue <=> an ubiquinol + NAD(+)  (intracellular)
   Genes: MetaCyc_GJB9_1228_MONOMER

153. MNXR63948_i, EC 1.3.5.2, 1.3.99.11
   (S)-dihydroorotate + L-glutamine residue <=> an ubiquinol + orotate  (intracellular)
   Genes: MetaCyc_GJB9_423_MONOMER

154. 4-(phosphonooxy)threonine:NAD oxidoreductase (MNXR16307_i), EC 1.1.1.262
   NADH(2-) + 3-ammonio-2-oxopropyl phosphate(1-) + CO(2) <=> 4-(phosphonooxy)-L-threonine + NAD(+)  (intracellular)
   Genes: MetaCyc_GJB9_1530_MONOMER

155. MNXR23954_i, EC 1.3.1.9
   H(+) + NADH(2-) + a trans hexadecenoyl-[acp] <=> a palmitoyl-[acp] + NAD(+)  (intracellular)

156. MNXR38007_i, EC 2.3.1.51
   1-palmitoyl-sn-glycerol 3-phosphate + a palmitoyl-[acp] <=> dipalmitoyl phosphatidate + holo-[acyl-carrier protein]  (intracellular)

157. MNXR64033_i, EC 2.3.1.41
   a cis-delta7-C26:1-[acp] + a malonyl-[acp] <=> a cis-delta9-3-oxo-C28:1-[acp] + CO(2) + holo-[acyl-carrier protein]  (intracellular)
   Genes: MetaCyc_GJB9_195_MONOMER or MetaCyc_GJB9_517_MONOMER

158. MNXR64084_i, EC 2.3.1.41
   a cis-delta15-C34:1-[acp] + a malonyl-[acp] <=> a cis-delta17-3-oxo-C36:1-[acp] + CO(2) + holo-[acyl-carrier protein]  (intracellular)
   Genes: MetaCyc_GJB9_195_MONOMER or MetaCyc_GJB9_517_MONOMER

159. MNXR37315_i, EC 2.3.1.41
   a 3-oxo-cis-Δ7-tetradecenoyl-[acp] + CO(2) + holo-[acyl-carrier protein] <=> a cis-Δ5-dodecenoyl-[acp] + a malonyl-[acp]  (intracellular)
   Genes: MetaCyc_GJB9_195_MONOMER or MetaCyc_GJB9_517_MONOMER

160. MNXR24132_i, EC 1.3.1.10
   H(+) + a trans-Δ3-cis-Δ5-dodecenoyl-[acp] + NADPH <=> a cis-Δ5-dodecenoyl-[acp] + NADP(+)  (intracellular)
   Genes: MetaCyc_GJB9_188_MONOMER

161. MNXR24130_i, EC 1.1.1.100
   H(+) + a 3-oxo-cis-Δ5-dodecenoyl-[acp] + NADPH <=> a 3R-hydroxy cis Δ5-dodecenoyl-[acp] + NADP(+)  (intracellular)
   Genes: MetaCyc_GJB9_519_MONOMER

162. MNXR24131_i, EC 4.2.1.59
   a trans-Δ3-cis-Δ5-dodecenoyl-[acp] + H2O <=> a 3R-hydroxy cis Δ5-dodecenoyl-[acp]  (intracellular)

163. MNXR64011_i, EC 1.1.1.100
   H(+) + a cis,cis-delta13,31-3-oxo-C50:2-[acp] + NADPH <=> a cis,cis-delta13,31-3-hydroxy C50:2-[acp] + NADP(+)  (intracellular)
   Genes: MetaCyc_GJB9_519_MONOMER

164. MNXR23868_i, EC 1.1.1.100
   H(+) + NADPH + a 3-oxo-octanoyl-[acp] <=> a (R)-3-hydroxyoctanoyl-[acp] + NADP(+)  (intracellular)

165. MNXR20007_i, EC 4.2.1.59
   H2O + a trans oct-2-enoyl-[acp] <=> a (R)-3-hydroxyoctanoyl-[acp]  (intracellular)

166. MNXR64037_i, EC 1.1.1.100
   H(+) + a cis,cis-delta9,21-3-oxo-C40:2-[acp] + NADPH <=> a cis,cis-delta9,21-3-hydroxyC40:2-[acp] + NADP(+)  (intracellular)
   Genes: MetaCyc_GJB9_519_MONOMER